Folate Metabolism in Pseudomonas putida KT2440
Subsystem of m9-EX_glc_e7.44-EX_h2o2_e0.5-oxidative_stress_60minContext_Model (extrevaro/e-merlin), a genome-scale metabolic model of Pseudomonas putida KT2440. It holds 10 reactions and 20 genes.
The model file names no subsystems; reactions are grouped by the subsystem or pathway that their identifiers have in BiGG, VMH, KEGG or MetaCyc, so a group may be only a fragment of its pathway.

reaction | equation | compartment | EC | gene rule | PMID
GCALDD: Glycolaldehyde dehydrogenase | Glycolaldehyde + H2O + NAD+ -> 2 H+ + Glycolate C2H3O3 + NADH | cytosol | 1.2.1.21 | PP_0545 or PP_2680 | -
HPPK: 2-amino-4-hydroxy-6-hydroxymethyldihydropteridine diphosphokinase | 2 Amino 4 hydroxy 6 hydroxymethyl 7 8 dihydropteridine C7H9N5O2 + ATP C10H12N5O13P3 -> 2 Amino 4 hydroxy 6 hydroxymethyl 7 8 dihydropteridine diphosphate C7H8N5O8P2 + AMP C10H12N5O7P + H+ | cytosol | - | PP_0393 or PP_4698 | -
FOLD3: Dihydropteroate synthase | 2 Amino 4 hydroxy 6 hydroxymethyl 7 8 dihydropteridine diphosphate C7H8N5O8P2 + 4-Aminobenzoate -> Dihydropteroate + Diphosphate | cytosol | 2.5.1.15 | PP_4717 | -
FTHFD: Formyltetrahydrofolate deformylase | 10-Formyltetrahydrofolate + H2O -> Formate + H+ + 5,6,7,8-Tetrahydrofolate | cytosol | 3.5.1.10 | PP_0327 or PP_1367 or PP_1943 | -
GLYCL: Glycine Cleavage System | Glycine + NAD+ + 5,6,7,8-Tetrahydrofolate -> CO2 + 5,10-Methylenetetrahydrofolate + NADH + Ammonium | cytosol | 1.4.4.2, 1.8.1.4, 2.1.2.10 | (PP_0986 and PP_0988 and PP_0989 and PP_4187) or (PP_4187 and PP_5192 and PP_5193 and PP_5194) | -
MTHFD: Methylenetetrahydrofolate dehydrogenase (NADP) | 5,10-Methylenetetrahydrofolate + NADP+ <-> 5,10-Methenyltetrahydrofolate + NADPH | cytosol | 1.5.1.5 | PP_1945 or PP_2265 | -
MTHFC: Methenyltetrahydrofolate cyclohydrolase | H2O + 5,10-Methenyltetrahydrofolate <-> 10-Formyltetrahydrofolate + H+ | cytosol | 1.5.1.15, 3.5.4.9 | PP_1945 or PP_2265 | -
THFAT: Tetrahydrofolate aminomethyltransferase | H2O + 5,10-Methenyltetrahydrofolate -> 5-Formyltetrahydrofolate + H+ | cytosol | 2.1.2.10 | PP_0322 or PP_0671 | -
FOMETRi: Aminomethyltransferase | 5-Formyltetrahydrofolate + H+ -> H2O + 5,10-Methenyltetrahydrofolate | cytosol | 2.1.2.10 | PP_0986 or PP_5194 | -
MTHFR2: 5,10-methylenetetrahydrofolate reductase (NADH) | 2 H+ + 5,10-Methylenetetrahydrofolate + NADH -> 5-Methyltetrahydrofolate + NAD+ | cytosol | 1.5.1.20 | PP_4977 | -

Genes: PP_4717, PP_0327, PP_1367, PP_1943, PP_0545, PP_2680, PP_0986, PP_0988, PP_0989, PP_4187, PP_5192, PP_5193, PP_5194, PP_0393, PP_4698, PP_1945, PP_2265, PP_4977, PP_0322, PP_0671